Tyrosine metabolism in Mus musculus (part 1 of 2)
Subsystem of Mus musculus (SchroederLabWSU/ecMMU1868-TPS), a genome-scale metabolic model of Mus musculus. It holds 202 reactions and 51 genes.

reaction | equation | compartment | EC | gene rule | PMID
H2O2syn_EXP_1: Hydrogen peroxide synthesis (NADPH dependent) | H+ + NADPH + Oxygen + 11.1826 prot_A2AQ92 -> Hydrogen Peroxide + NADP+ | cytoplasm | 1.6.3.1 | Duox1 | -
H2O2syn_EXP_2: Hydrogen peroxide synthesis (NADPH dependent) | H+ + NADPH + Oxygen + 0.10664 prot_Q8BV64 -> Hydrogen Peroxide + NADP+ | cytoplasm | 1.6.3.1 | Duox2 | -
NACVANALAm: Acetylation of 3-Methoxy-Tyrosine | 3-O-Methyldopa [mitochondrion] + Acetyl Coenzyme A [mitochondrion] + 0.912804 prot_standard [cytoplasm] -> CoA [mitochondrion] + H+ [mitochondrion] + N-Acetylvanilalanine [mitochondrion] | several | - | - | -
TYMc: Formation of Tyraminium | H+ + NADPH + Oxygen + 2-Phenylethanaminium + 0.912804 prot_standard -> H2O + NADP+ + Tyramine | cytoplasm | - | - | -
DOPAc: Formation of Dopamine | H+ + NADPH + Oxygen + 0.912804 prot_standard + Tyramine -> Dopamine + H2O + NADP+ | cytoplasm | - | - | -
42A12BOOX_EXP_1: 4-(2-Aminoethyl)-1,2-benzenediol:oxygen oxidoreductase(deaminating)(flavin-containing) | Dopamine + H2O + Oxygen + 0.230414 prot_E9Q3X6 -> 3,4-Dihydroxyphenylacetaldehyde + Hydrogen Peroxide + Ammonium | cytoplasm | 1.4.3.21, 1.4.3.4, 1.4.9.2, 1.4.99.4 | Maob | -
34DHALDD_EXP_1: Aldehyde dehydrogenase  3 4 dihydroxyphenylacetaldehyde  NAD | 3,4-Dihydroxyphenylacetaldehyde + H2O + NAD+ + 1.22085 prot_B7ZN13 -> (3,4-Dihydroxyphenyl)Acetate + 2 H+ + NADH | cytoplasm | 1.2.1.29, 1.2.1.3, 1.2.1.5 | Aldh3a1 | -
34DHPHAMT: 3,4-Dihydroxyphenylacetate:amet O-methyltransferase | (3,4-Dihydroxyphenyl)Acetate + S-Adenosyl-L-Methionine + 8.27329 prot_O88587 -> S-Adenosyl-L-Homocysteine + H+ + Homovanillate | cytoplasm | 2.1.1.6 | Comt | -
3M4HDXPAC_REV_EXP_1: 3-Methoxy-4-hydroxyphenylacetaldehyde:NAD+ oxidoreductase (reversible) | 2 H+ + Homovanillate + NADH + 0.137517 prot_B7ZN13 -> (4-Hydroxy-3-Methoxyphenyl)Acetaldehyde + H2O + NAD+ | cytoplasm | 1.2.1.5 | Aldh3a1 | -
3M4HDXPAC_EXP_1: 3-Methoxy-4-hydroxyphenylacetaldehyde:NAD+ oxidoreductase | (4-Hydroxy-3-Methoxyphenyl)Acetaldehyde + H2O + NAD+ + 0.798117 prot_B7ZN13 -> 2 H+ + Homovanillate + NADH | cytoplasm | 1.2.1.5 | Aldh3a1 | -
3M4HDXPAC_REV_EXP_2: 3-Methoxy-4-hydroxyphenylacetaldehyde:NAD+ oxidoreductase (reversible) | 2 H+ + Homovanillate + NADH + 0.177519 prot_Q3TX25 -> (4-Hydroxy-3-Methoxyphenyl)Acetaldehyde + H2O + NAD+ | cytoplasm | 1.2.1.5 | Aldh3b1 | -
3M4HDXPAC_EXP_2: 3-Methoxy-4-hydroxyphenylacetaldehyde:NAD+ oxidoreductase | (4-Hydroxy-3-Methoxyphenyl)Acetaldehyde + H2O + NAD+ + 1.03066 prot_Q3TX25 -> 2 H+ + Homovanillate + NADH | cytoplasm | 1.2.1.5 | Aldh3b1 | -
3M4HDXPAC_REV_EXP_3: 3-Methoxy-4-hydroxyphenylacetaldehyde:NAD+ oxidoreductase (reversible) | 2 H+ + Homovanillate + NADH + 0.0492407 prot_A0A087WS45 -> (4-Hydroxy-3-Methoxyphenyl)Acetaldehyde + H2O + NAD+ | cytoplasm | 1.2.1.5 | Aldh3b3 | -
3M4HDXPAC_EXP_3: 3-Methoxy-4-hydroxyphenylacetaldehyde:NAD+ oxidoreductase | (4-Hydroxy-3-Methoxyphenyl)Acetaldehyde + H2O + NAD+ + 0.288924 prot_A0A087WS45 -> 2 H+ + Homovanillate + NADH | cytoplasm | 1.2.1.5 | Aldh3b3 | -
3M4HDXPAC_REV_EXP_4: 3-Methoxy-4-hydroxyphenylacetaldehyde:NAD+ oxidoreductase (reversible) | 2 H+ + Homovanillate + NADH + 0.218037 prot_E9Q3E1 -> (4-Hydroxy-3-Methoxyphenyl)Acetaldehyde + H2O + NAD+ | cytoplasm | 1.2.1.5 | Aldh3b2 | -
3M4HDXPAC_EXP_4: 3-Methoxy-4-hydroxyphenylacetaldehyde:NAD+ oxidoreductase | (4-Hydroxy-3-Methoxyphenyl)Acetaldehyde + H2O + NAD+ + 0.218037 prot_E9Q3E1 -> 2 H+ + Homovanillate + NADH | cytoplasm | 1.2.1.5 | Aldh3b2 | -
3M4HDXPAC_REV_EXP_5: 3-Methoxy-4-hydroxyphenylacetaldehyde:NAD+ oxidoreductase (reversible) | 2 H+ + Homovanillate + NADH + 3.24983 prot_Q3UIA4 -> (4-Hydroxy-3-Methoxyphenyl)Acetaldehyde + H2O + NAD+ | cytoplasm | 1.2.1.5 | Aldh1a3 | -
3M4HDXPAC_EXP_5: 3-Methoxy-4-hydroxyphenylacetaldehyde:NAD+ oxidoreductase | (4-Hydroxy-3-Methoxyphenyl)Acetaldehyde + H2O + NAD+ + 3.24983 prot_Q3UIA4 -> 2 H+ + Homovanillate + NADH | cytoplasm | 1.2.1.5 | Aldh1a3 | -
34DHPLACOX_NADP_REV_EXP_1: 34DHPLACOX LPAREN NADP RPAREN (reversible) | (3,4-Dihydroxyphenyl)Acetate + 2 H+ + NADPH + 0.204497 prot_A0A087WS45 -> 3,4-Dihydroxyphenylacetaldehyde + H2O + NADP+ | cytoplasm | 1.2.1.5 | Aldh3b3 | -
34DHALDD_EXP_2: Aldehyde dehydrogenase  3 4 dihydroxyphenylacetaldehyde  NAD | 3,4-Dihydroxyphenylacetaldehyde + H2O + NAD+ + 0.51557 prot_A0A087WS45 -> (3,4-Dihydroxyphenyl)Acetate + 2 H+ + NADH | cytoplasm | 1.2.1.29, 1.2.1.3, 1.2.1.5 | Aldh3b3 | -
34DHPLACOX_NADP_REV_EXP_2: 34DHPLACOX LPAREN NADP RPAREN (reversible) | (3,4-Dihydroxyphenyl)Acetate + 2 H+ + NADPH + 0.218037 prot_E9Q3E1 -> 3,4-Dihydroxyphenylacetaldehyde + H2O + NADP+ | cytoplasm | 1.2.1.5 | Aldh3b2 | -
34DHALDD_EXP_3: Aldehyde dehydrogenase  3 4 dihydroxyphenylacetaldehyde  NAD | 3,4-Dihydroxyphenylacetaldehyde + H2O + NAD+ + 0.218037 prot_E9Q3E1 -> (3,4-Dihydroxyphenyl)Acetate + 2 H+ + NADH | cytoplasm | 1.2.1.29, 1.2.1.3, 1.2.1.5 | Aldh3b2 | -
34DHPLACOX_NADP_REV_EXP_3: 34DHPLACOX LPAREN NADP RPAREN (reversible) | (3,4-Dihydroxyphenyl)Acetate + 2 H+ + NADPH + 1.0731 prot_Q3TX25 -> 3,4-Dihydroxyphenylacetaldehyde + H2O + NADP+ | cytoplasm | 1.2.1.5 | Aldh3b1 | -
34DHALDD_EXP_4: Aldehyde dehydrogenase  3 4 dihydroxyphenylacetaldehyde  NAD | 3,4-Dihydroxyphenylacetaldehyde + H2O + NAD+ + 3.24983 prot_Q3UIA4 -> (3,4-Dihydroxyphenyl)Acetate + 2 H+ + NADH | cytoplasm | 1.2.1.29, 1.2.1.3, 1.2.1.5 | Aldh1a3 | -
34DHPLACOX_NADP_REV_EXP_4: 34DHPLACOX LPAREN NADP RPAREN (reversible) | (3,4-Dihydroxyphenyl)Acetate + 2 H+ + NADPH + 0.582281 prot_B7ZN13 -> 3,4-Dihydroxyphenylacetaldehyde + H2O + NADP+ | cytoplasm | 1.2.1.5 | Aldh3a1 | -
34DHALDD_EXP_5: Aldehyde dehydrogenase  3 4 dihydroxyphenylacetaldehyde  NAD | 3,4-Dihydroxyphenylacetaldehyde + H2O + NAD+ + 1.53967 prot_Q3TX25 -> (3,4-Dihydroxyphenyl)Acetate + 2 H+ + NADH | cytoplasm | 1.2.1.29, 1.2.1.3, 1.2.1.5 | Aldh3b1 | -
34DHPEAR: 3, 4-Dihydroxyphenylethanol:NADP+ Reductase | 3,4-Dihydroxyphenylacetaldehyde + H+ + NADPH + 0.379509 prot_Q3UJW9 -> 3,4-Dihydroxyphenylethanol + NADP+ | cytoplasm | - | Akr1a1 | -
34DHPLACOX_NADP_EXP_1: 34DHPLACOX LPAREN NADP RPAREN | 3,4-Dihydroxyphenylacetaldehyde + H2O + NADP+ + 0.51557 prot_A0A087WS45 -> (3,4-Dihydroxyphenyl)Acetate + 2 H+ + NADPH | cytoplasm | 1.2.1.5 | Aldh3b3 | -
34DHPLACOX_NADP_EXP_2: 34DHPLACOX LPAREN NADP RPAREN | 3,4-Dihydroxyphenylacetaldehyde + H2O + NADP+ + 0.218037 prot_E9Q3E1 -> (3,4-Dihydroxyphenyl)Acetate + 2 H+ + NADPH | cytoplasm | 1.2.1.5 | Aldh3b2 | -
34DHPLACOX_NADP_EXP_3: 34DHPLACOX LPAREN NADP RPAREN | 3,4-Dihydroxyphenylacetaldehyde + H2O + NADP+ + 1.53967 prot_Q3TX25 -> (3,4-Dihydroxyphenyl)Acetate + 2 H+ + NADPH | cytoplasm | 1.2.1.5 | Aldh3b1 | -
34DHPLACOX_NADP_EXP_4: 34DHPLACOX LPAREN NADP RPAREN | 3,4-Dihydroxyphenylacetaldehyde + H2O + NADP+ + 1.22085 prot_B7ZN13 -> (3,4-Dihydroxyphenyl)Acetate + 2 H+ + NADPH | cytoplasm | 1.2.1.5 | Aldh3a1 | -
42A12BOOX_EXP_2: 4-(2-Aminoethyl)-1,2-benzenediol:oxygen oxidoreductase(deaminating)(flavin-containing) | Dopamine + H2O + Oxygen + 4.34533 prot_A2A4I8 -> 3,4-Dihydroxyphenylacetaldehyde + Hydrogen Peroxide + Ammonium | cytoplasm | 1.4.3.21, 1.4.3.4, 1.4.9.2, 1.4.99.4 | Aoc3 | -
42A12BOOX_EXP_3: 4-(2-Aminoethyl)-1,2-benzenediol:oxygen oxidoreductase(deaminating)(flavin-containing) | Dopamine + H2O + Oxygen + 5.10588 prot_A0A0N4SUP5 -> 3,4-Dihydroxyphenylacetaldehyde + Hydrogen Peroxide + Ammonium | cytoplasm | 1.4.3.21, 1.4.3.4, 1.4.9.2, 1.4.99.4 | Aoc1 | -
42A12BOOX_EXP_4: 4-(2-Aminoethyl)-1,2-benzenediol:oxygen oxidoreductase(deaminating)(flavin-containing) | Dopamine + H2O + Oxygen + 1.77537 prot_A2A4I9 -> 3,4-Dihydroxyphenylacetaldehyde + Hydrogen Peroxide + Ammonium | cytoplasm | 1.4.3.21, 1.4.3.4, 1.4.9.2, 1.4.99.4 | Aoc2 | -
42A12BOOX_EXP_5: 4-(2-Aminoethyl)-1,2-benzenediol:oxygen oxidoreductase(deaminating)(flavin-containing) | Dopamine + H2O + Oxygen + 6.427 prot_Q3TPD9 -> 3,4-Dihydroxyphenylacetaldehyde + Hydrogen Peroxide + Ammonium | cytoplasm | 1.4.3.21, 1.4.3.4, 1.4.9.2, 1.4.99.4 | Maoa | -
DOPABMO_1_EXP_1: Dopamine Beta-Monooxygenase | L-Ascorbate + Dopamine + H+ + Oxygen + 0.124614 prot_Q9CXI3 -> Dehydroascorbide + H2O + Norepinephrine | cytoplasm | - | Moxd1 | -
41R2A1H12BOOX_EXP_1: 4-[(1R)-2-Amino-1-hydroxyethyl]-1,2-benzenediol:oxygen oxidoreductase(deaminating)(flavin-containing) | H2O + Norepinephrine + Oxygen + 10.9728 prot_Q3TPD9 -> 3,4-Dihydroxymandelaldehyde + Hydrogen Peroxide + Ammonium | cytoplasm | 1.4.3.4 | Maoa | -
34DHOXPEGOX_EXP_1: 3,4-Dihydroxyphenylethyleneglycol NAD+ oxidoreductase | 3,4-Dihydroxymandelaldehyde + H+ + NADH + 5.71524 prot_A0A1D5RMB0 -> 3,4-Dihydroxyphenylethyleneglycol + NAD+ | cytoplasm | 1.1.1.1 | Adh6b | -
34DHOXPEGOX_REV_EXP_1: 3,4-Dihydroxyphenylethyleneglycol NAD+ oxidoreductase (reversible) | 3,4-Dihydroxyphenylethyleneglycol + NAD+ + 2.01884 prot_A0A1D5RMB0 -> 3,4-Dihydroxymandelaldehyde + H+ + NADH | cytoplasm | 1.1.1.1 | Adh6b | -
34DHOXPEGOX_EXP_2: 3,4-Dihydroxyphenylethyleneglycol NAD+ oxidoreductase | 3,4-Dihydroxymandelaldehyde + H+ + NADH + 0.909353 prot_Q496S1 -> 3,4-Dihydroxyphenylethyleneglycol + NAD+ | cytoplasm | 1.1.1.1 | Adh4 | -
34DHOXPEGOX_REV_EXP_2: 3,4-Dihydroxyphenylethyleneglycol NAD+ oxidoreductase (reversible) | 3,4-Dihydroxyphenylethyleneglycol + NAD+ + 0.216731 prot_Q496S1 -> 3,4-Dihydroxymandelaldehyde + H+ + NADH | cytoplasm | 1.1.1.1 | Adh4 | -
34DHOXPEGOX_EXP_3: 3,4-Dihydroxyphenylethyleneglycol NAD+ oxidoreductase | 3,4-Dihydroxymandelaldehyde + H+ + NADH + 42.1966 prot_E0CXV3 -> 3,4-Dihydroxyphenylethyleneglycol + NAD+ | cytoplasm | 1.1.1.1 | Adh1 | -
34DHOXPEGOX_REV_EXP_3: 3,4-Dihydroxyphenylethyleneglycol NAD+ oxidoreductase (reversible) | 3,4-Dihydroxyphenylethyleneglycol + NAD+ + 0.149607 prot_E0CXV3 -> 3,4-Dihydroxymandelaldehyde + H+ + NADH | cytoplasm | 1.1.1.1 | Adh1 | -
34DHOXPEGOX_EXP_4: 3,4-Dihydroxyphenylethyleneglycol NAD+ oxidoreductase | 3,4-Dihydroxymandelaldehyde + H+ + NADH + 0.0515736 prot_Q3UMM7 -> 3,4-Dihydroxyphenylethyleneglycol + NAD+ | cytoplasm | 1.1.1.1 | Adh7 | -
34DHOXPEGOX_REV_EXP_4: 3,4-Dihydroxyphenylethyleneglycol NAD+ oxidoreductase (reversible) | 3,4-Dihydroxyphenylethyleneglycol + NAD+ + 0.0515736 prot_Q3UMM7 -> 3,4-Dihydroxymandelaldehyde + H+ + NADH | cytoplasm | 1.1.1.1 | Adh7 | -
34DHOXPEGOX_EXP_5: 3,4-Dihydroxyphenylethyleneglycol NAD+ oxidoreductase | 3,4-Dihydroxymandelaldehyde + H+ + NADH + 32.7563 prot_A0A0G2JDX2 -> 3,4-Dihydroxyphenylethyleneglycol + NAD+ | cytoplasm | 1.1.1.1 | Adh5 | -
34DHOXPEGOX_REV_EXP_5: 3,4-Dihydroxyphenylethyleneglycol NAD+ oxidoreductase (reversible) | 3,4-Dihydroxyphenylethyleneglycol + NAD+ + 5.4916 prot_A0A0G2JDX2 -> 3,4-Dihydroxymandelaldehyde + H+ + NADH | cytoplasm | 1.1.1.1 | Adh5 | -
34DHOXPEGOX_EXP_6: 3,4-Dihydroxyphenylethyleneglycol NAD+ oxidoreductase | 3,4-Dihydroxymandelaldehyde + H+ + NADH + 29.922 prot_A0A087WS19 -> 3,4-Dihydroxyphenylethyleneglycol + NAD+ | cytoplasm | 1.1.1.1 | Adhfe1 | -
34DHOXPEGOX_REV_EXP_6: 3,4-Dihydroxyphenylethyleneglycol NAD+ oxidoreductase (reversible) | 3,4-Dihydroxyphenylethyleneglycol + NAD+ + 29.922 prot_A0A087WS19 -> 3,4-Dihydroxymandelaldehyde + H+ + NADH | cytoplasm | 1.1.1.1 | Adhfe1 | -
34DHXMANDACOX_EXP_1: 3,4-Dihydroxymandelaldehyde:NAD+ oxidoreductase | 3,4-Dihydroxymandelaldehyde + H2O + NAD+ + 2.49949 prot_Q3TX25 -> 3,4-Dihydroxymandelate + 2 H+ + NADH | cytoplasm | 1.2.1.5 | Aldh3b1 | -
34DHXMANDACOX_NADP_REV_EXP_1: 3,4-Dihydroxymandelaldehyde:NADP+ oxidoreductase (reversible) | 3,4-Dihydroxymandelate + 2 H+ + NADPH + 1.0731 prot_Q3TX25 -> 3,4-Dihydroxymandelaldehyde + H2O + NADP+ | cytoplasm | 1.2.1.5 | Aldh3b1 | -
34DHXMANDACOX_EXP_2: 3,4-Dihydroxymandelaldehyde:NAD+ oxidoreductase | 3,4-Dihydroxymandelaldehyde + H2O + NAD+ + 1.4112 prot_B7ZN13 -> 3,4-Dihydroxymandelate + 2 H+ + NADH | cytoplasm | 1.2.1.5 | Aldh3a1 | -
34DHXMANDACOX_NADP_REV_EXP_2: 3,4-Dihydroxymandelaldehyde:NADP+ oxidoreductase (reversible) | 3,4-Dihydroxymandelate + 2 H+ + NADPH + 0.204497 prot_A0A087WS45 -> 3,4-Dihydroxymandelaldehyde + H2O + NADP+ | cytoplasm | 1.2.1.5 | Aldh3b3 | -
34DHXMANDACOX_EXP_3: 3,4-Dihydroxymandelaldehyde:NAD+ oxidoreductase | 3,4-Dihydroxymandelaldehyde + H2O + NAD+ + 3.24983 prot_Q3UIA4 -> 3,4-Dihydroxymandelate + 2 H+ + NADH | cytoplasm | 1.2.1.5 | Aldh1a3 | -
34DHXMANDACOX_NADP_REV_EXP_3: 3,4-Dihydroxymandelaldehyde:NADP+ oxidoreductase (reversible) | 3,4-Dihydroxymandelate + 2 H+ + NADPH + 0.218037 prot_E9Q3E1 -> 3,4-Dihydroxymandelaldehyde + H2O + NADP+ | cytoplasm | 1.2.1.5 | Aldh3b2 | -
34DHXMANDACOX_NADP_EXP_1: 3,4-Dihydroxymandelaldehyde:NADP+ oxidoreductase | 3,4-Dihydroxymandelaldehyde + H2O + NADP+ + 2.50354 prot_Q3TX25 -> 3,4-Dihydroxymandelate + 2 H+ + NADPH | cytoplasm | 1.2.1.5 | Aldh3b1 | -
34DHXMANDACOX_NADP_EXP_2: 3,4-Dihydroxymandelaldehyde:NADP+ oxidoreductase | 3,4-Dihydroxymandelaldehyde + H2O + NADP+ + 0.573932 prot_A0A087WS45 -> 3,4-Dihydroxymandelate + 2 H+ + NADPH | cytoplasm | 1.2.1.5 | Aldh3b3 | -
34DHXMANDACOX_NADP_EXP_3: 3,4-Dihydroxymandelaldehyde:NADP+ oxidoreductase | 3,4-Dihydroxymandelaldehyde + H2O + NADP+ + 0.218037 prot_E9Q3E1 -> 3,4-Dihydroxymandelate + 2 H+ + NADPH | cytoplasm | 1.2.1.5 | Aldh3b2 | -
41R2A1H12BOOX_EXP_2: 4-[(1R)-2-Amino-1-hydroxyethyl]-1,2-benzenediol:oxygen oxidoreductase(deaminating)(flavin-containing) | H2O + Norepinephrine + Oxygen + 22.1009 prot_E9Q3X6 -> 3,4-Dihydroxymandelaldehyde + Hydrogen Peroxide + Ammonium | cytoplasm | 1.4.3.4 | Maob | -
NORANMT: Noradrenaline N-methyltransferase | S-Adenosyl-L-Methionine + Norepinephrine + 191.121 prot_P40935 -> Adrenaline + S-Adenosyl-L-Homocysteine + H+ | cytoplasm | 2.1.1.28 | Pnmt | -
41R1H2MAE12BOOX_EXP_1: 4-[(1R)-1-Hydroxy-2-(methylamino)ethyl]-1,2-benzenediol:oxygen oxidoreductase(deaminating)(flavin-containing) | Adrenaline + H2O + Oxygen + 11.4756 prot_Q3TPD9 -> 3,4-Dihydroxymandelaldehyde + Hydrogen Peroxide + Methylammonium | cytoplasm | 1.4.3.4 | Maoa | -
MAOX_EXP_1: Methylamine:oxygen oxidoreductase (deaminating) (copper-containing) | H2O + Methylammonium + Oxygen + 9.59997 prot_A2A4I8 -> Formaldehyde + Hydrogen Peroxide + Ammonium | cytoplasm | 1.4.3.21, 1.4.3.6 | Aoc3 | -
FALDH: Formaldehyde dehydrogenase | Formaldehyde + Reduced Glutathione + NAD+ + 0.328743 prot_A0A0G2JDX2 -> S-Formylglutathionate + H+ + NADH | cytoplasm | 1.1.1.284, 1.2.1.1 | Adh5 | -
FALDH_REV: Formaldehyde dehydrogenase (reversible) | S-Formylglutathionate + H+ + NADH + 0.20051 prot_A0A0G2JDX2 -> Formaldehyde + Reduced Glutathione + NAD+ | cytoplasm | 1.1.1.284, 1.2.1.1 | Adh5 | -
RE2130C: RE2130 | Dopamine + Formaldehyde + 0.912804 prot_standard -> 6,7-Dihydroxy-1,2,3,4-Tetrahydroisoquinoline + H2O | cytoplasm | - | - | -
RE2130C_REV: RE2130 (reversible) | 6,7-Dihydroxy-1,2,3,4-Tetrahydroisoquinoline + H2O + 0.912804 prot_standard -> Dopamine + Formaldehyde | cytoplasm | - | - | -
DOPABMO_1_EXP_2: Dopamine Beta-Monooxygenase | L-Ascorbate + Dopamine + H+ + Oxygen + 0.177561 prot_Q64237 -> Dehydroascorbide + H2O + Norepinephrine | cytoplasm | - | Dbh | -
NRPPHRSULT: Norepinephrine Sulfotransferase | Norepinephrine + 3'-Phosphoadenylyl Sulfate + 27.6475 prot_D3Z2P8 -> H+ + Sulfate Derivative Of Norepinephrine + Adenosine 3,5-Bismonophosphate | cytoplasm | - | Sult1a1 | -
SALMCOM_EXP_1: S-Adenosyl-L-methionine:catechol O-methyltransferase | S-Adenosyl-L-Methionine + Norepinephrine + 45.5031 prot_O88587 -> S-Adenosyl-L-Homocysteine + H+ + L-Normetanephrine | cytoplasm | 2.1.1.6 | Comt | -
MAOLNOR_EXP_1: Monoamine oxidase (L-Normetanephrine) | H2O + L-Normetanephrine + Oxygen + 10.9728 prot_Q3TPD9 -> 3-Methoxy-4-Hydroxyphenylglycolaldehyde + Hydrogen Peroxide + Ammonium | cytoplasm | 1.4.3.4 | Maoa | -
3MOX4HOXPGALDOX_EXP_1: 3-Methoxy-4-hydroxyphenylglycolaldehyde:NAD+ oxidoreductase | 3-Methoxy-4-Hydroxyphenylglycolaldehyde + H2O + NAD+ + 0.630674 prot_A0A087WS45 -> 3-Methoxy-4-Hydroxymandelate + 2 H+ + NADH | cytoplasm | 1.2.1.5 | Aldh3b3 | -
3MOX4HOXPGALDOX_NADP_REV_EXP_1: 3-Methoxy-4-hydroxyphenylglycolaldehyde:NADP+ oxidoreductase (reversible) | 3-Methoxy-4-Hydroxymandelate + 2 H+ + NADPH + 0.204497 prot_A0A087WS45 -> 3-Methoxy-4-Hydroxyphenylglycolaldehyde + H2O + NADP+ | cytoplasm | 1.2.1.5 | Aldh3b3 | -
3MOX4HOXPGALDOX_EXP_2: 3-Methoxy-4-hydroxyphenylglycolaldehyde:NAD+ oxidoreductase | 3-Methoxy-4-Hydroxyphenylglycolaldehyde + H2O + NAD+ + 0.218037 prot_E9Q3E1 -> 3-Methoxy-4-Hydroxymandelate + 2 H+ + NADH | cytoplasm | 1.2.1.5 | Aldh3b2 | -
3MOX4HOXPGALDOX_NADP_REV_EXP_2: 3-Methoxy-4-hydroxyphenylglycolaldehyde:NADP+ oxidoreductase (reversible) | 3-Methoxy-4-Hydroxymandelate + 2 H+ + NADPH + 0.218037 prot_E9Q3E1 -> 3-Methoxy-4-Hydroxyphenylglycolaldehyde + H2O + NADP+ | cytoplasm | 1.2.1.5 | Aldh3b2 | -
3MOX4HOXPGALDOX_EXP_3: 3-Methoxy-4-hydroxyphenylglycolaldehyde:NAD+ oxidoreductase | 3-Methoxy-4-Hydroxyphenylglycolaldehyde + H2O + NAD+ + 3.24983 prot_Q3UIA4 -> 3-Methoxy-4-Hydroxymandelate + 2 H+ + NADH | cytoplasm | 1.2.1.5 | Aldh1a3 | -
3MOX4HOXPGALDOX_NADP_REV_EXP_3: 3-Methoxy-4-hydroxyphenylglycolaldehyde:NADP+ oxidoreductase (reversible) | 3-Methoxy-4-Hydroxymandelate + 2 H+ + NADPH + 3.24983 prot_Q3UIA4 -> 3-Methoxy-4-Hydroxyphenylglycolaldehyde + H2O + NADP+ | cytoplasm | 1.2.1.5 | Aldh1a3 | -
3MOX4HOXPGALDOX_EXP_4: 3-Methoxy-4-hydroxyphenylglycolaldehyde:NAD+ oxidoreductase | 3-Methoxy-4-Hydroxyphenylglycolaldehyde + H2O + NAD+ + 2.36553 prot_Q3TX25 -> 3-Methoxy-4-Hydroxymandelate + 2 H+ + NADH | cytoplasm | 1.2.1.5 | Aldh3b1 | -
3MOX4HOXPGALDOX_NADP_REV_EXP_4: 3-Methoxy-4-hydroxyphenylglycolaldehyde:NADP+ oxidoreductase (reversible) | 3-Methoxy-4-Hydroxymandelate + 2 H+ + NADPH + 1.0731 prot_Q3TX25 -> 3-Methoxy-4-Hydroxyphenylglycolaldehyde + H2O + NADP+ | cytoplasm | 1.2.1.5 | Aldh3b1 | -
3MOX4HOXPGALDOX_EXP_5: 3-Methoxy-4-hydroxyphenylglycolaldehyde:NAD+ oxidoreductase | 3-Methoxy-4-Hydroxyphenylglycolaldehyde + H2O + NAD+ + 1.35126 prot_B7ZN13 -> 3-Methoxy-4-Hydroxymandelate + 2 H+ + NADH | cytoplasm | 1.2.1.5 | Aldh3a1 | -
3MOX4HOXPGALDOX_NADP_REV_EXP_5: 3-Methoxy-4-hydroxyphenylglycolaldehyde:NADP+ oxidoreductase (reversible) | 3-Methoxy-4-Hydroxymandelate + 2 H+ + NADPH + 0.582281 prot_B7ZN13 -> 3-Methoxy-4-Hydroxyphenylglycolaldehyde + H2O + NADP+ | cytoplasm | 1.2.1.5 | Aldh3a1 | -
3MOX4HOXPGALDOX_NADP_EXP_1: 3-Methoxy-4-hydroxyphenylglycolaldehyde:NADP+ oxidoreductase | 3-Methoxy-4-Hydroxyphenylglycolaldehyde + H2O + NADP+ + 0.573932 prot_A0A087WS45 -> 3-Methoxy-4-Hydroxymandelate + 2 H+ + NADPH | cytoplasm | 1.2.1.5 | Aldh3b3 | -
3MOX4HOXPGALDOX_NADP_EXP_2: 3-Methoxy-4-hydroxyphenylglycolaldehyde:NADP+ oxidoreductase | 3-Methoxy-4-Hydroxyphenylglycolaldehyde + H2O + NADP+ + 0.218037 prot_E9Q3E1 -> 3-Methoxy-4-Hydroxymandelate + 2 H+ + NADPH | cytoplasm | 1.2.1.5 | Aldh3b2 | -
3MOX4HOXPGALDOX_NADP_EXP_3: 3-Methoxy-4-hydroxyphenylglycolaldehyde:NADP+ oxidoreductase | 3-Methoxy-4-Hydroxyphenylglycolaldehyde + H2O + NADP+ + 3.24983 prot_Q3UIA4 -> 3-Methoxy-4-Hydroxymandelate + 2 H+ + NADPH | cytoplasm | 1.2.1.5 | Aldh1a3 | -
3MOX4HOXPGALDOX_NADP_EXP_4: 3-Methoxy-4-hydroxyphenylglycolaldehyde:NADP+ oxidoreductase | 3-Methoxy-4-Hydroxyphenylglycolaldehyde + H2O + NADP+ + 2.36553 prot_Q3TX25 -> 3-Methoxy-4-Hydroxymandelate + 2 H+ + NADPH | cytoplasm | 1.2.1.5 | Aldh3b1 | -
3MOX4HOXPGALDOX_NADP_EXP_5: 3-Methoxy-4-hydroxyphenylglycolaldehyde:NADP+ oxidoreductase | 3-Methoxy-4-Hydroxyphenylglycolaldehyde + H2O + NADP+ + 1.35126 prot_B7ZN13 -> 3-Methoxy-4-Hydroxymandelate + 2 H+ + NADPH | cytoplasm | 1.2.1.5 | Aldh3a1 | -
MAOLNOR_EXP_2: Monoamine oxidase (L-Normetanephrine) | H2O + L-Normetanephrine + Oxygen + 2.3549 prot_E9Q3X6 -> 3-Methoxy-4-Hydroxyphenylglycolaldehyde + Hydrogen Peroxide + Ammonium | cytoplasm | 1.4.3.4 | Maob | -
SALMCOM_EXP_2: S-Adenosyl-L-methionine:catechol O-methyltransferase | S-Adenosyl-L-Methionine + Norepinephrine + 5.29641 prot_Q8BIG7 -> S-Adenosyl-L-Homocysteine + H+ + L-Normetanephrine | cytoplasm | 2.1.1.6 | Comtd1 | -
DOPAMT: Dopamine:amet O-methyltransferase | S-Adenosyl-L-Methionine + Dopamine + 43.1082 prot_O88587 -> 3-Methoxytyramine + S-Adenosyl-L-Homocysteine + H+ | cytoplasm | 2.1.1.6 | Comt | -
3MOXTYROX_EXP_1: 3-Methoxytyramine:oxygen oxidoreductase (deaminating) | 3-Methoxytyramine + H2O + Oxygen + 4.80597 prot_Q3TPD9 -> (4-Hydroxy-3-Methoxyphenyl)Acetaldehyde + Hydrogen Peroxide + Ammonium | cytoplasm | 1.4.3.4 | Maoa | -
3MOXTYROX_EXP_2: 3-Methoxytyramine:oxygen oxidoreductase (deaminating) | 3-Methoxytyramine + H2O + Oxygen + 0.187428 prot_E9Q3X6 -> (4-Hydroxy-3-Methoxyphenyl)Acetaldehyde + Hydrogen Peroxide + Ammonium | cytoplasm | 1.4.3.4 | Maob | -
RE1925C: RE1925 | 3-Methoxytyramine + Acetaldehyde + 0.912804 prot_standard -> N-Methylsalsolinol + H2O | cytoplasm | - | - | -